Arginine and proline metabolism in an organism or community that the file does not name
Subsystem of SRR9274648.asm1 (Gibbons-Lab/2021_microbiome_course_data), a genome-scale metabolic model of an organism or community that the file does not name. It holds 30 reactions and 19 genes.
The model file names no subsystems; reactions are grouped by the subsystem or pathway that their identifiers have in BiGG, VMH, KEGG or MetaCyc, so a group may be only a fragment of its pathway.

1. 4-aminobutyrate transaminase, EC 2.6.1.19
   4-Aminobutanoate + 2-Oxoglutarate → L-Glutamate + Succinic semialdehyde  (cytosol)
   Genes: k141_31_36

2. N-acetylglutamate synthase, EC 2.3.1.1
   Acetyl-CoA + L-Glutamate → N-Acetyl-L-glutamate + CoA + H+  (cytosol)
   Genes: k141_31_37 or k141_31_38

3. Acetylglutamate kinase, EC 2.7.2.8
   N-Acetyl-L-glutamate + ATP → N-Acetyl-L-glutamyl 5-phosphate + ADP  (cytosol)
   Genes: k141_31_37

4. N-acetyl-g-glutamyl-phosphate reductase, EC 1.2.1.38
   N-Acetyl-L-glutamate 5-semialdehyde + NADP+ + Phosphate ⇌ N-Acetyl-L-glutamyl 5-phosphate + H+ + NADPH  (cytosol)
   Genes: k141_31_39

5. Acetylornithine transaminase, EC 2.6.1.11
   N2-Acetyl-L-ornithine + 2-Oxoglutarate ⇌ N-Acetyl-L-glutamate 5-semialdehyde + L-Glutamate  (cytosol)
   Genes: k141_31_36

6. Glutamate 5-kinase, EC 2.7.2.11
   ATP + L-Glutamate → ADP + L-Glutamate 5-phosphate  (cytosol)
   Genes: k141_11_90 or k141_31_5

7. Glutamate-5-semialdehyde dehydrogenase, EC 1.2.1.41
   L-Glutamate 5-phosphate + H+ + NADPH → L-Glutamate 5-semialdehyde + NADP+ + Phosphate  (cytosol)
   Genes: k141_31_5

8. L-glutamate 5-semialdehyde dehydratase (spontaneous)
   L-Glutamate 5-semialdehyde → 1-Pyrroline-5-carboxylate + H2O + H+  (cytosol)
   Genes: none (spontaneous)

9. Pyrroline-5-carboxylate reductase, EC 1.5.1.2
   1-Pyrroline-5-carboxylate + 2 H+ + NADPH → NADP+ + L-Proline  (cytosol)
   Genes: k141_21_59

10. Pyrroline-5-carboxylate reductase(nadh), EC 1.5.1.2, 1.5.99.8
   1-Pyrroline-5-carboxylate + 2 H+ + NADH → NAD+ + L-Proline  (cytosol)
   Genes: k141_21_59

11. Ornithine transaminase, EC 2.6.1.13
   2-Oxoglutarate + Ornithine ⇌ L-Glutamate 5-semialdehyde + L-Glutamate  (cytosol)
   Genes: k141_31_36

12. Glutamate 5 semialdehyde dehydrogenase, EC 1.2.1.41
   L-Glutamate 5-phosphate + H+ + NADH → L-Glutamate 5-semialdehyde + NAD+ + Phosphate  (cytosol)
   Genes: k141_31_5

13. Succinate-semialdehyde dehydrogenase (NAD), EC 1.2.1.16, 1.2.1.24
   H2O + NAD+ + Succinic semialdehyde → 2 H+ + NADH + Succinate  (cytosol)
   Genes: k141_14_256

14. Succinate-semialdehyde dehydrogenase (NADP), EC 1.2.1.16, 1.2.1.79
   H2O + NADP+ + Succinic semialdehyde → 2 H+ + NADPH + Succinate  (cytosol)
   Genes: k141_14_256

15. Acetylornithine deacetylase, EC 3.5.1.14, 3.5.1.16
   N2-Acetyl-L-ornithine + H2O → Acetate + Ornithine  (cytosol)
   Genes: k141_22_26 or k141_31_38

16. Ornithine carbamoyltransferase, EC 2.1.3.3
   Carbamoyl phosphate + Ornithine ⇌ L-Citrulline + H+ + Phosphate  (cytosol)
   Genes: k141_31_35

17. Argininosuccinate synthase, EC 6.3.4.5
   L-Aspartate + ATP + L-Citrulline → AMP + N(omega)-(L-Arginino)succinate + H+ + Diphosphate  (cytosol)
   Genes: k141_31_32 or k141_31_33

18. Argininosuccinate lyase, EC 4.3.2.1
   N(omega)-(L-Arginino)succinate ⇌ L-Arginine + Fumarate  (cytosol)
   Genes: k141_21_121 or k141_31_32

19. L Arginine pyruvate transaminase, EC 2.6.1.84
   L-Arginine + Pyruvate ⇌ 2-Oxoarginine + L-Alanine  (cytosol)
   Genes: k141_11_91

20. Adenosylmethionine decarboxylase, EC 4.1.1.50
   S-Adenosyl-L-methionine + H+ → S-Adenosylmethioninamine + CO2  (cytosol)

21. Spermidine synthase, EC 2.5.1.16
   S-Adenosylmethioninamine + Putrescine → 5-Methylthioadenosine + H+ + Spermidine  (cytosol)

22. Methylthioadenosine nucleosidase, EC 3.2.2.16, 3.2.2.9
   5-Methylthioadenosine + H2O → 5-Methylthio-D-ribose + Adenine  (cytosol)
   Genes: k141_11_121

23. 5-methylthioribose kinase, EC 2.7.1.100
   5-Methylthio-D-ribose + ATP → 5-Methylthio-5-deoxy-D-ribose 1-phosphate + ADP + H+  (cytosol)

24. 5-methylthioribose-1-phosphate isomerase, EC 5.3.1.23
   5-Methylthio-5-deoxy-D-ribose 1-phosphate ⇌ 5-Methylthio-5-deoxy-D-ribulose 1-phosphate  (cytosol)

25. 5-Methylthio-5-deoxy-D-ribulose 1-phosphate dehydratase, EC 4.2.1.109
   5-Methylthio-5-deoxy-D-ribulose 1-phosphate → 2,3-diketo-5-methylthio-1-phosphopentane + H2O  (cytosol)

26. Carbamoyl-phosphate synthase (glutamine-hydrolysing), EC 6.3.5.5
   2 ATP + L-Glutamine + H2O + Bicarbonate → 2 ADP + Carbamoyl phosphate + L-Glutamate + 2 H+ + Phosphate  (cytosol)
   Genes: k141_14_19 or k141_14_20 or k141_9_54 or (k141_11_59 and k141_14_19) or (k141_14_19 and k141_14_20)

27. L erythro 4 Hydroxyglutamate2 oxoglutarate aminotransferase, EC 2.6.1.23
   2-Oxoglutarate + L erythro 4 Hydroxyglutamate → 4 Hydroxy 2 oxoglutarate + L-Glutamate  (cytosol)
   Genes: k141_11_91

28. L hydroxyproline reductase  NADP, EC 1.5.1.12, 1.5.1.2
   L 1 Pyrroline 3 hydroxy 5 carboxylate + 2 H+ + NADPH ⇌ Trans 4 Hydroxy L proline + NADP+  (cytosol)
   Genes: k141_21_59

29. Trans-4-Hydroxy-L-proline:NAD+ 5-oxidoreductase Arginine and proline metabolism EC:1.5.1.2, EC 1.5.1.12
   Trans 4 Hydroxy L proline + NAD+ ⇌ L 1 Pyrroline 3 hydroxy 5 carboxylate + 2 H+ + NADH  (cytosol)
   Genes: k141_21_59

30. L-1-pyrroline-3-hydroxy-5-carboxylate dehydrogenase, EC 1.2.1.88, 1.5.1.12
   L 1 Pyrroline 3 hydroxy 5 carboxylate + 2 H2O + NAD+ → L erythro 4 Hydroxyglutamate + H+ + NADH  (cytosol)

Genes: k141_31_36, k141_31_37, k141_31_38, k141_22_26, k141_31_39, k141_21_121, k141_31_32, k141_31_33, k141_11_91, k141_14_19, k141_14_20, k141_9_54, k141_11_59, k141_31_5, k141_11_90, k141_21_59, k141_11_121, k141_31_35, k141_14_256